panAcidaminococcus_fermentans (opencobra/cobratoolbox): Ubiquinone and other terpenoid-quinone biosynthesis
Organism: Acidaminococcus fermentans DSM 20731
5 reactions.

reaction | equation | compartment | EC | gene rule | PMID
2-octaprenyl-6-methoxyphenol hydroxylase (anaerobic) | 2-Octaprenyl-6-methoxyphenol + 2 ATP + 3 Water + Nicotinamide adenine dinucleotide → 2-Octaprenyl-6-methoxy-1,4-benzoquinol + 2 ADP + 3 proton + Nicotinamide adenine dinucleotide - reduced + 2 hydrogenphosphate | cytosol | - | - | -
2-Octaprenyl-6-methoxy-benzoquinol methylase | 2-Octaprenyl-6-methoxy-1,4-benzoquinol + S-Adenosyl-L-methionine → 2-Octaprenyl-3-methyl-6-methoxy- 1,4-benzoquinol + S-Adenosyl-L-homocysteine + proton | cytosol | 2.1.1.201 | - | -
2-Octaprenyl-3-methyl-6-methoxy-1,4-benzoquinol hydroxylase (anaerobic) | 2-Octaprenyl-3-methyl-6-methoxy- 1,4-benzoquinol + 2 ATP + 3 Water + Nicotinamide adenine dinucleotide → 2-Octaprenyl-3-methyl-5-hydroxy-6-methoxy-1,4-benzoquinol + 2 ADP + 3 proton + Nicotinamide adenine dinucleotide - reduced + 2 hydrogenphosphate | cytosol | - | - | -
3-Dimethylubiquinonol 3-methyltransferase | 2-Octaprenyl-3-methyl-5-hydroxy-6-methoxy-1,4-benzoquinol + S-Adenosyl-L-methionine → S-Adenosyl-L-homocysteine + proton + Ubiquinol-8 | cytosol | 2.1.1.64 | - | -
2-Octaprenylphenol hydroxylase (anaerobic) | 2-Octaprenylphenol + 2 ATP + 3 Water + Nicotinamide adenine dinucleotide → 2-Octaprenyl-6-hydroxyphenol + 2 ADP + 3 proton + Nicotinamide adenine dinucleotide - reduced + 2 hydrogenphosphate | cytosol | - | - | -